Cofactor and Prosthetic Group Biosynthesis in an organism or community that the file does not name
Subsystem of B_eggerthii (behzadk/ParaGEM), a genome-scale metabolic model of an organism or community that the file does not name. It holds 102 reactions and 76 genes.
The model file names no subsystems; reactions are grouped by the subsystem or pathway that their identifiers have in BiGG, VMH, KEGG or MetaCyc, so a group may be only a fragment of its pathway.

reaction | equation | compartment | EC | gene rule | PMID
4-amino-4-deoxychorismate synthase | Chorismate + L-Glutamine => 4-amino-4-deoxychorismate + L-Glutamate | cytosol | 2.6.1.85 | EEC54905_1 or (EEC54058_1 and EEC54905_1) | -
4-aminobenzoate synthase | 4-amino-4-deoxychorismate => 4-Aminobenzoate + H+ + Pyruvate | cytosol | 4.1.3.38 | EEC54069_1 or EEC54905_1 | -
Dihydropteroate synthase | 4-Aminobenzoate + 6-hydroxymethyl-dihydropterin pyrophosphate => Dihydropteroate + Diphosphate | cytosol | 2.5.1.15 | EEC52153_1 | -
Dihydrofolate synthase | ATP + Dihydropteroate + L-Glutamate => ADP + 7,8-Dihydrofolate + H+ + Phosphate | cytosol | 6.3.2.17 | EEC53937_1 | -
Dihydrofolate reductase | 7,8-Dihydrofolate + H+ + NADPH <=> NADP+ + 5,6,7,8-Tetrahydrofolate | cytosol | 1.5.1.3 | EEC55292_1 | -
1-deoxy-D-xylulose 5-phosphate synthase | Glyceraldehyde 3-phosphate + H+ + Pyruvate => CO2 + 1-deoxy-D-xylulose 5-phosphate | cytosol | 2.2.1.7 | EEC54974_1 | -
1-deoxy-D-xylulose reductoisomerase | 1-deoxy-D-xylulose 5-phosphate + H+ + NADPH => 2-C-methyl-D-erythritol 4-phosphate + NADP+ | cytosol | 1.1.1.267 | EEC55336_1 | -
2-C-methyl-D-erythritol 4-phosphate cytidylyltransferase | 2-C-methyl-D-erythritol 4-phosphate + CTP + H+ => 4-(cytidine 5'-diphospho)-2-C-methyl-D-erythritol + Diphosphate | cytosol | 2.7.7.60 | EEC55579_1 | -
4-(cytidine 5'-diphospho)-2-C-methyl-D-erythritol kinase | 4-(cytidine 5'-diphospho)-2-C-methyl-D-erythritol + ATP => 2-phospho-4-(cytidine 5'-diphospho)-2-C-methyl-D-erythritol + ADP + H+ | cytosol | 2.7.1.148 | EEC52915_1 | -
2-C-methyl-D-erythritol 2,4-cyclodiphosphate synthase | 2-phospho-4-(cytidine 5'-diphospho)-2-C-methyl-D-erythritol => 2-C-methyl-D-erythritol 2,4-cyclodiphosphate + CMP | cytosol | 4.6.1.12 | EEC55679_1 | -
Pyridoxine 5'-phosphate synthase | 1-deoxy-D-xylulose 5-phosphate + NAD+ + O-Phospho-4-hydroxy-L-threonine => CO2 + H+ + 2 H2O + NADH + Pyridoxine 5'-phosphate + Phosphate | cytosol | - | EEC54224_1 or (EEC54224_1 and EEC55574_1) | -
Pyridoxine 5'-phosphate oxidase (anaerboic | NAD+ + Pyridoxine 5'-phosphate => H+ + NADH + Pyridoxal 5'-phosphate | cytosol | - | - | -
D-alanine transaminase | D-Alanine + Pyridoxal 5'-phosphate => Pyridoxamine 5'-phosphate + Pyruvate | cytosol | - | EEC53187_1 | -
Hypothetical enyme | H2O + Pyridoxamine 5'-phosphate => Phosphate + Pyridoxamine | cytosol | 3.1.3.74 | EEC52169_1 | -
Pyridoxamine 5'-phosphate oxidase | H2O + O2 + Pyridoxamine 5'-phosphate => Hydrogen peroxide + Ammonium + Pyridoxal 5'-phosphate | cytosol | 1.4.3.5 | EEC53461_1 | -
Alanine transaminase | L-Alanine + Pyridoxal 5'-phosphate => Pyridoxamine 5'-phosphate + Pyruvate | cytosol | - | EEC53187_1 | -
Pyridoxal 5-phosphate phosphatase | H2O + Pyridoxal 5'-phosphate => Phosphate + Pyridoxal | cytosol | 3.1.3.74 | EEC52169_1 or EEC53300_1 or EEC54810_1 | -
Pyridoxal kinase | ATP + Pyridoxal => ADP + H+ + Pyridoxal 5'-phosphate | cytosol | 2.7.1.35 | - | -
Pyridoxine 5'-phosphate oxidase | O2 + Pyridoxine 5'-phosphate => Hydrogen peroxide + Pyridoxal 5'-phosphate | cytosol | 1.4.3.5 | EEC53461_1 | -
Pyridoxine 5-phosphate phosphatase | H2O + Pyridoxine 5'-phosphate => Phosphate + Pyridoxine | cytosol | 3.1.3.74 | EEC52169_1 or EEC53300_1 or EEC54810_1 | -
Thiazole phosphate synthesis | ATP + Dehydroglycine + 1-deoxy-D-xylulose 5-phosphate + H+ + IscS with bound sulfur + NADPH => 4-Methyl-5-(2-phosphoethyl)-thiazole + AMP + CO2 + 2 H2O + IscS sulfur acceptor protein + NADP+ + Diphosphate | cytosol | - | - | -
Thiamine-phosphate diphosphorylase | 2-Methyl-4-amino-5-hydroxymethylpyrimidine diphosphate + 4-Methyl-5-(2-phosphoethyl)-thiazole + H+ => Diphosphate + Thiamin monophosphate | cytosol | 2.5.1.3 | EEC53057_1 or EEC53063_1 | -
Thiamine-phosphate kinase | ATP + Thiamin monophosphate => ADP + Thiamine diphosphate | cytosol | 2.7.4.16 | EEC55231_1 | -
ISC Cysteine desulfuration | L-Cysteine + IscS sulfur acceptor protein => L-Alanine + IscS with bound sulfur | cytosol | - | - | -
Glutamyl-tRNA synthetase | ATP + L-Glutamate + TRNA (Glu) => AMP + L-Glutamyl-tRNA(Glu) + Diphosphate | cytosol | 6.1.1.24 | EEC52628_1 | -
Glutamyl-tRNA reductase | L-Glutamyl-tRNA(Glu) + H+ + NADPH => L-Glutamate 1-semialdehyde + NADP+ + TRNA (Glu) | cytosol | 1.2.1.70 | - | -
Glutamate-1-semialdehyde aminotransferase | L-Glutamate 1-semialdehyde <=> 5-Amino-4-oxopentanoate | cytosol | 5.4.3.8 | EEC54164_1 | -
Porphobilinogen synthase | 2 5-Amino-4-oxopentanoate => H+ + 2 H2O + Porphobilinogen | cytosol | 4.2.1.24 | - | -
Hydroxymethylbilane synthase | H2O + 4 Porphobilinogen => Hydroxymethylbilane + 4 Ammonium | cytosol | 4.3.1.8 | - | -
Uroporphyrinogen-III synthase | Hydroxymethylbilane => H2O + Uroporphyrinogen III | cytosol | 4.2.1.75 | - | -
Uroporphyrinogen methyltransferase | 2 S-Adenosyl-L-methionine + Uroporphyrinogen III => 2 S-Adenosyl-L-homocysteine + Dihydrosirohydrochlorin + H+ | cytosol | 2.1.1.107 | EEC54991_1 | -
Sirohydrochlorin dehydrogenase (NAD) | Dihydrosirohydrochlorin + NAD+ => H+ + NADH + Sirohydrochlorin | cytosol | 1.3.1.76 | EEC54991_1 | -
Sirohydrochlorin ferrochelatase | Fe2+ + Sirohydrochlorin => 3 H+ + Siroheme | cytosol | 4.99.1.4 | EEC54991_1 | -
Uroporphyrinogen decarboxylase (uroporphyrinogen III) | 4 H+ + Uroporphyrinogen III => 4 CO2 + Coproporphyrinogen III | cytosol | 4.1.1.37 | - | -
Oxygen Independent coproporphyrinogen-III oxidase | 2 S-Adenosyl-L-methionine + Coproporphyrinogen III => 2 CO2 + 2 5'-Deoxyadenosine + 2 L-Methionine + Protoporphyrinogen IX | cytosol | 1.3.99.22 | - | -
5'-deoxyadenosine nuclosidase | 5'-Deoxyadenosine + H2O => 5'-deoxyribose + Adenine | cytosol | - | EEC52785_1 | -
Protoporphyrinogen oxidase (aerobic) | 1.5 O2 + Protoporphyrinogen IX => 3 H2O + Protoporphyrin | cytosol | 1.3.3.4 | - | -
Ferrochelatase | Fe2+ + Protoporphyrin => 2 H+ + Protoheme | cytosol | 4.99.1.1 | - | -
O-Phospho-4-hydroxy-L-threonine:2-oxoglutarate aminotransferase | L-Glutamate + 2-Oxo-3-hydroxy-4-phosphobutanoate <=> 2-Oxoglutarate + O-Phospho-4-hydroxy-L-threonine | cytosol | 2.6.1.52 | EEC53519_1 | -
4-Hydroxy-L-threonine synthase | H2O + O-Phospho-4-hydroxy-L-threonine => 4-Hydroxy-L-threonine + Phosphate | cytosol | 4.2.3.1 | EEC55085_1 | -
4-Hydroxy-L-threonine kinase | 4-Hydroxy-L-threonine + ATP => ADP + H+ + O-Phospho-4-hydroxy-L-threonine | cytosol | 2.7.1 | - | -
4-amino-2-methyl-5-phosphomethylpyrimidine synthetase | 5-amino-1-(5-phospho-D-ribosyl)imidazole + H2O => 4-Amino-2-methyl-5-phosphomethylpyrimidine + 2 Formate + 4 H+ | cytosol | - | EEC53061_1 | -
Phosphomethylpyrimidine kinase | 4-Amino-2-methyl-5-phosphomethylpyrimidine + ATP => 2-Methyl-4-amino-5-hydroxymethylpyrimidine diphosphate + ADP | cytosol | 2.7.4.7 | EEC53057_1 | -
4-amino-2-methyl-5-phosphomethylpyrimidine synthetase | 5-amino-1-(5-phospho-D-ribosyl)imidazole + H2O + NAD+ => 4-Amino-2-methyl-5-phosphomethylpyrimidine + 2 Formate + 3 H+ + NADH | cytosol | - | EEC53061_1 | -
Aspartate 1-decarboxylase | L-Aspartate + H+ => Beta-Alanine + CO2 | cytosol | 4.1.1.15 | EEC54433_1 | -
Pantothenate synthase | Beta-Alanine + ATP + (R)-Pantoate => AMP + H+ + (R)-Pantothenate + Diphosphate | cytosol | 6.3.2.1 | EEC54432_1 | -
Pantothenate kinase | ATP + (R)-Pantothenate => D-4'-Phosphopantothenate + ADP + H+ | cytosol | 2.7.1.33 | EEC53759_1 or EEC54200_1 or EEC54215_1 | -
Phosphopantothenate-cysteine ligase | D-4'-Phosphopantothenate + CTP + L-Cysteine => N-((R)-4-Phosphopantothenoyl)-L-cysteine + CMP + H+ + Diphosphate | cytosol | 6.3.2.5 | EEC53932_1 | -
Phosphopantothenoylcysteine decarboxylase | N-((R)-4-Phosphopantothenoyl)-L-cysteine + H+ => CO2 + Pantetheine 4'-phosphate | cytosol | 4.1.1.36 | EEC53932_1 | -
Pantetheine-phosphate adenylyltransferase | ATP + H+ + Pantetheine 4'-phosphate => Dephospho-CoA + Diphosphate | cytosol | 2.7.7.3 | EEC52250_1 | -
Dephospho-CoA kinase | ATP + Dephospho-CoA => ADP + CoA + H+ | cytosol | 2.7.1.24 | EEC54358_1 | -
L-aspartate oxidase | L-Aspartate + Ubiquinone-8 => H+ + Iminoaspartate + Ubiquinol-8 | cytosol | - | EEC52337_1 | -
Quinolinate synthase | Dihydroxyacetone phosphate + Iminoaspartate => 2 H2O + Phosphate + Quinolinate | cytosol | 2.5.1.72 | EEC52360_1 | -
Nicotinate-nucleotide diphosphorylase (carboxylating) | 2 H+ + 5-Phospho-alpha-D-ribose 1-diphosphate + Quinolinate => CO2 + Nicotinate D-ribonucleotide + Diphosphate | cytosol | 2.4.2.19 | EEC53320_1 | -
L-aspartate oxidase | L-Aspartate + Menaquinone 8 => H+ + Iminoaspartate + Menaquinol 8 | cytosol | - | EEC52337_1 | -
L-aspartate oxidase | L-Aspartate + Fumarate => H+ + Iminoaspartate + Succinate | cytosol | 1.5.99 | EEC52337_1 | -
L-aspartate oxidase | L-Aspartate + O2 => H+ + Hydrogen peroxide + Iminoaspartate | cytosol | 1.4.3.16 | EEC52337_1 | -
3,4-Dihydroxy-2-butanone-4-phosphate synthase | D-Ribulose 5-phosphate => 3,4-dihydroxy-2-butanone 4-phosphate + Formate + H+ | cytosol | 4.1.99.12 | EEC52097_1 | -
Riboflavin synthase | 4-(1-D-Ribitylamino)-5-aminouracil + 3,4-dihydroxy-2-butanone 4-phosphate => 6,7-Dimethyl-8-(1-D-ribityl)lumazine + 2 H2O + Phosphate | cytosol | 2.5.1.78 | EEC54707_1 or (EEC53973_1 and EEC54707_1) | -
Riboflavin synthase | 2 6,7-Dimethyl-8-(1-D-ribityl)lumazine => 4-(1-D-Ribitylamino)-5-aminouracil + Riboflavin | cytosol | 2.5.1.9 | EEC54707_1 or (EEC53973_1 and EEC54707_1) | -
Riboflavin kinase | ATP + Riboflavin => ADP + FMN + H+ | cytosol | 2.7.1.26 | EEC52674_1 | -
FMN adenylyltransferase | ATP + FMN + H+ => FAD + Diphosphate | cytosol | 2.7.7.2 | EEC52674_1 | -
FMN reductase | FMN + H+ + NADH => Reduced FMN + NAD+ | cytosol | 1.5.1.42 | EEC55497_1 | -
1-hydroxy-2-methyl-2-(E)-butenyl 4-diphosphate reductase (dmpp) | H+ + 1-hydroxy-2-methyl-2-(E)-butenyl 4-diphosphate + NADH => Dimethylallyl diphosphate + H2O + NAD+ | cytosol | 1.17.1.2 | EEC54201_1 or EEC55500_1 | -
Dimethylallyltranstransferase | Dimethylallyl diphosphate + Isopentenyl diphosphate => Geranyl diphosphate + Diphosphate | cytosol | 2.5.1.1 | EEC52375_1 or EEC55503_1 | -
Geranyltranstransferase | Geranyl diphosphate + Isopentenyl diphosphate => Farnesyl diphosphate + Diphosphate | cytosol | 2.5.1.10 | EEC52375_1 or EEC55503_1 | -
Octaprenyl pyrophosphate synthase | Farnesyl diphosphate + 5 Isopentenyl diphosphate => All-trans-Octaprenyl diphosphate + 5 Diphosphate | cytosol | 2.5.1.90 | EEC52375_1 | -
1,4-dihydroxy-2-naphthoate octaprenyltransferase | 1,4-Dihydroxy-2-naphthoate + All-trans-Octaprenyl diphosphate => 2-Demethylmenaquinone 8 + CO2 + H+ + Diphosphate | cytosol | - | EEC55317_1 | -
1,4-dihydroxy-2-naphthoate octaprenyltransferase | 1,4-Dihydroxy-2-naphthoate + H+ + All-trans-Octaprenyl diphosphate => 2-Demethylmenaquinol 8 + CO2 + Diphosphate | cytosol | 2.5.1.74 | EEC55317_1 | -
S-adenosylmethione:2-demthylmenaquinole methyltransferase (menaquinone 8) | 2-Demethylmenaquinol 8 + S-Adenosyl-L-methionine => S-Adenosyl-L-homocysteine + H+ + Menaquinol 8 | cytosol | 2.1.1.163 | EEC54839_1 | -
Undecaprenyl diphosphate synthase | Farnesyl diphosphate + 8 Isopentenyl diphosphate => 8 Diphosphate + Undecaprenyl diphosphate | cytosol | 2.5.1, 2.5.1.31, 2.5.1. | EEC52212_1 | -
Isopentenyl-diphosphate D-isomerase | Isopentenyl diphosphate <=> Dimethylallyl diphosphate | cytosol | 5.3.3.2 | EEC55621_1 | -
Erythrose 4-phosphate dehydrogenase | D-Erythrose 4-phosphate + H2O + NAD+ <=> 4-Phospho-D-erythronate + 2 H+ + NADH | cytosol | 1.2.1.72 | EEC54717_1 | -
Erythronate 4-phosphate (4per) dehydrogenase | 4-Phospho-D-erythronate + NAD+ <=> H+ + NADH + 2-Oxo-3-hydroxy-4-phosphobutanoate | cytosol | 1.1.1.290 | EEC52438_1 | -
GDP diphosphokinase | ATP + GDP => AMP + H+ + Guanosine 3',5'-bis(diphosphate) | cytosol | 2.7.6.5 | EEC52918_1 or EEC54923_1 | -
Guanosine-3',5'-bis(diphosphate) 3'-diphosphatase | H2O + Guanosine 3',5'-bis(diphosphate) => GDP + Diphosphate | cytosol | 3.1.7.2 | EEC52918_1 or EEC54206_1 or EEC54923_1 | -
Glutathione oxidoreductase | Oxidized glutathione + H+ + NADPH <=> 2 Reduced glutathione + NADP+ | cytosol | 1.8.1.7 | EEC55303_1 | -
GTP cyclohydrolase I | GTP + H2O => 2-Amino-4-hydroxy-6-(erythro-1,2,3-trihydroxypropyl)dihydropteridine triphosphate + Formate + H+ | cytosol | 3.5.4.16 | EEC54120_1 or EEC55586_1 | -
Dihydroneopterin triphosphate pyrophosphatase | 2-Amino-4-hydroxy-6-(erythro-1,2,3-trihydroxypropyl)dihydropteridine triphosphate + H2O => Dihydroneopterin monophosphate + H+ + Diphosphate | cytosol | 3.6.1.67 | EEC53856_1 | -
Dihydroneopterin monophosphate dephosphorylase | Dihydroneopterin monophosphate + H2O => Dihydroneopterin + Phosphate | cytosol | 3.6.1.- | EEC53856_1 or EEC55544_1 | -
Dihydroneopterin aldolase reversible | Dihydroneopterin <=> 6-hydroxymethyl dihydropterin + Glycolaldehyde | cytosol | 4.1.2.25 | EEC55527_1 | -
6-hydroxymethyl-dihydropterin pyrophosphokinase | 6-hydroxymethyl dihydropterin + ATP => 6-hydroxymethyl-dihydropterin pyrophosphate + AMP + H+ | cytosol | 2.7.6.3 | EEC52323_1 | -
GTP cyclohydrolase II (25drapp) | GTP + 3 H2O => 2,5-Diamino-6-(ribosylamino)-4-(3H)-pyrimidinone 5'-phosphate + Formate + 2 H+ + Diphosphate | cytosol | 3.5.4.25 | EEC52097_1 | -
Diaminohydroxyphosphoribosylaminopryrimidine deaminase (25drapp) | 2,5-Diamino-6-(ribosylamino)-4-(3H)-pyrimidinone 5'-phosphate + H+ + H2O => 5-Amino-6-(5'-phosphoribosylamino)uracil + Ammonium | cytosol | 3.5.4.26 | EEC52215_1 | -
5-amino-6-(5-phosphoribosylamino)uracil reductase | 5-Amino-6-(5'-phosphoribosylamino)uracil + H+ + NADPH => 5-Amino-6-(5'-phosphoribitylamino)uracil + NADP+ | cytosol | 1.1.1.193 | EEC52215_1 | -
Pyrimidine phosphatase | 5-Amino-6-(5'-phosphoribitylamino)uracil + H2O => 4-(1-D-Ribitylamino)-5-aminouracil + Phosphate | cytosol | 3.1.3.- | - | -
GTP diphosphokinase | ATP + GTP => AMP + Guanosine 3'-diphosphate 5'-triphosphate + H+ | cytosol | 2.7.6.5 | EEC52918_1 or EEC54923_1 | -
Guanosine 3'-diphosphate 5'-triphosphate 3'-diphosphatase | Guanosine 3'-diphosphate 5'-triphosphate + H2O => GTP + Diphosphate | cytosol | 3.1.7.2 | EEC54206_1 or EEC54923_1 | -
Hydroxymethylpyrimidine kinase (ATP) | 4-Amino-5-hydroxymethyl-2-methylpyrimidine + ATP => 4-Amino-2-methyl-5-phosphomethylpyrimidine + ADP + H+ | cytosol | 2.7.1.49 | EEC53057_1 | -
Isochorismate synthase | Chorismate <=> Isochorismate | cytosol | 5.4.4.2 | EEC53008_1 | -
1-hydroxy-2-methyl-2-(E)-butenyl 4-diphosphate reductase (ipdp) | H+ + 1-hydroxy-2-methyl-2-(E)-butenyl 4-diphosphate + NADH => H2O + Isopentenyl diphosphate + NAD+ | cytosol | 1.17.1.2 | EEC54201_1 or EEC55500_1 | -
3-methyl-2-oxobutanoate hydroxymethyltransferase | 3-Methyl-2-oxobutanoate + H2O + 5,10-Methylenetetrahydrofolate => 2-Dehydropantoate + 5,6,7,8-Tetrahydrofolate | cytosol | 2.1.2.11 | EEC52921_1 | -
2-dehydropantoate 2-reductase | 2-Dehydropantoate + H+ + NADPH => NADP+ + (R)-Pantoate | cytosol | 1.1.1.169 | EEC52369_1 | -
NAD diphosphatase | H2O + NAD+ => AMP + 2 H+ + NMN | cytosol | 3.6.1.9 | EEC53144_1 or EEC53350_1 | -
Nicotinamide-nucleotide adenylyltransferase | ATP + H+ + NMN => NAD+ + Diphosphate | cytosol | 2.7.7.18 | EEC55345_1 | -
NAD kinase | ATP + NAD+ => ADP + H+ + NADP+ | cytosol | 2.7.1.23 | EEC55573_1 | -
NAD synthase (nh3) | ATP + Deamino-NAD+ + Ammonium => AMP + H+ + NAD+ + Diphosphate | cytosol | 6.3.1.5 | EEC54366_1 | -
Ribosylnicotinamide kinase | ATP + N Ribosylnicotinamide C11H15N2O5 => ADP + H+ + NMN | cytosol | 2.7.1.22 | - | -
O-succinylbenzoate-CoA synthase | 2-Succinyl-6-hydroxy-2,4-cyclohexadiene-1-carboxylate => H2O + O-Succinylbenzoate | cytosol | 4.2.1.113 | EEC53005_1 | -
O-succinylbenzoate-CoA ligase | ATP + CoA + O-Succinylbenzoate => AMP + Diphosphate + O-Succinylbenzoyl-CoA | cytosol | 6.2.1.26 | - | -
Naphthoate synthase | O-Succinylbenzoyl-CoA => CoA + 1,4-Dihydroxy-2-naphthoate | cytosol | 4.1.3.36 | EEC53006_1 | -
Tyrosine lyase | S-Adenosyl-L-methionine + NADPH + L-Tyrosine => P-Cresol + 5'-Deoxyadenosine + Dehydroglycine + H+ + L-Methionine + NADP+ | cytosol | 4.1.99.19 | EEC53062_1 | -